denitrification_NO_state (tracykuper/mimics): Glyoxylate and dicarboxylate metabolism
Organism: Pseudomonas aeruginosa UCBPP-PA14
7 reactions and 10 genes.

1. Glycine-cleavage complex, EC 1.8.1.4
   NAD + Dihydrolipolprotein <-> NADH + H+ + Lipoylprotein  (default)
   Genes: (lpdG and lpdV) or lpd3
   KEGG R03815; MetaNetX MNXR2572
   Note: *ASB 12/08/14 - changed gpr; JAB 06/27/14 - correct cofactors according to Fuhrer and Sauer; * JCT 04/24/14 - added to replace the glycine cleavage system (rxn00908)

2. Citrate synthase, EC 2.3.3.1, 2.3.3.3, 4.1.3.7
   CoA + H+ + Citrate -> H2O + Acetyl-CoA + Oxaloacetate  (default)
   Genes: prpC or gltA
   Rhea 16845, 16846; KEGG R00351; MetaNetX MNXR1298
   Note: *JCT 02/17/14 changed to reversible // *JAB 01/28/14 - MetaCyc indicates reversibility, but bounds correct right now

3. Phosphoenolpyruvate carboxylase, EC 4.1.1.31
   Phosphate + Oxaloacetate + 2 H+ -> H2O + CO2 + Phosphoenolpyruvate  (default)
   Genes: ppc
   Rhea 23072, 23073; KEGG R00345; MetaNetX MNXR4381
   Note: *DDP 05/28/20 changed to irreversible

4. FORAMD, EC 3.5.1.49
   H2O + Formamide <-> NH3 + Formate  (default)
   Genes: amiE
   KEGG R00524; MetaNetX MNXR82871

5. Formate dehydrogenase, EC 1.2.1.2
   NAD + Formate <-> NADH + CO2  (default)
   Genes: fdnI and fdnH and fdnG
   Rhea 15985, 15986; KEGG R00519; MetaNetX MNXR2200
   Note: *JAB 12/07/14 - corrected PA14 gpr; JAB 082114 - made reversible; *JCT suggest adding reversibility to this reaction - hypothesis about CO2 incorporation into formate

6. Methylmalonyl-CoA epimerase, EC 5.1.99.1
   L-methylmalonyl-CoA -> D-methylmalonyl-CoA  (default)
   Rhea 20553, 20554; KEGG R02765; MetaNetX MNXR83385 Closed in the default model.

7. Methylmalonyl-CoA mutase, EC 5.4.99.2
   L-methylmalonyl-CoA -> Succinyl-CoA  (default)
   Rhea 22888, 22889; KEGG R00833; MetaNetX MNXR3604 Closed in the default model.